cardiolipin biosynthesis III in an organism or community that the file does not name
Subsystem of 382_genome (pavan-kumar-s/community_modelling), a genome-scale metabolic model of an organism or community that the file does not name. It holds 33 reactions and 2 genes.

1. CDPdiacylglycerol:sn-glycerol-3-phosphate 3-phosphatidyltransferase, EC 2.7.8.5
   Glycerol-3-phosphate + CDP-diacylglycerol <-> CMP + Phosphatidylglycerophosphate  (cytosol)
   Genes: NODE_1_470117_469572

2. Phosphatidylglycerophosphate phosphohydrolase, EC 3.1.3.27
   H2O + Phosphatidylglycerophosphate -> Phosphate + H+ + Phosphatidylglycerol  (cytosol)
   Genes: NODE_2_496465_497226

3. Phosphatidylglycerol phosphate phosphatase (Ecoli), EC 3.1.3.27
   H2O + Phosphatidylglycerophosphate -> Phosphate + H+ + Phospatidylglycerol (Ecoli)  (cytosol)
   Genes: NODE_2_496465_497226

4. Phosphatidylglycerol synthase (n-C12:0), EC 2.7.8.5
   Glycerol-3-phosphate + CDP-1,2-didodecanoylglycerol -> CMP + Phosphatidylglycerophosphate didodecanoyl  (cytosol)
   Genes: NODE_1_470117_469572

5. phosphatidylglycerol phosphate phosphatase (n-C14:0), EC 3.1.3.27
   H2O + Phosphatidylglycerophosphate didodecanoyl -> Phosphate + H+ + Phosphatidylglycerol didodecanoyl  (cytosol)
   Genes: NODE_2_496465_497226

6. Phosphatidylglycerol synthase (n-C14:0), EC 2.7.8.5
   Glycerol-3-phosphate + CDP-1,2-ditetradecanoylglycerol -> CMP + Phosphatidylglycerophosphate ditetradecanoyl  (cytosol)
   Genes: NODE_1_470117_469572

7. phosphatidylglycerol phosphate phosphatase (n-C14:0), EC 3.1.3.27
   H2O + Phosphatidylglycerophosphate ditetradecanoyl -> Phosphate + H+ + Phosphatidylglycerol ditetradecanoyl  (cytosol)
   Genes: NODE_2_496465_497226

8. Phosphatidylglycerol synthase (n-C14:1), EC 2.7.8.5
   Glycerol-3-phosphate + CDP-1,2-ditetradec-7-enoylglycerol -> CMP + Phosphatidylglycerophosphate ditetradec-7-enoyl  (cytosol)
   Genes: NODE_1_470117_469572

9. phosphatidylglycerol phosphate phosphatase (n-C14:1), EC 3.1.3.27
   H2O + Phosphatidylglycerophosphate ditetradec-7-enoyl -> Phosphate + H+ + Phosphatidylglycerol ditetradec-7-enoyl  (cytosol)
   Genes: NODE_2_496465_497226

10. Phosphatidylglycerol synthase (n-C16:0), EC 2.7.8.5
   Glycerol-3-phosphate + CDP-1,2-dihexadecanoylglycerol -> CMP + Phosphatidylglycerophosphate dihexadecanoyl  (cytosol)
   Genes: NODE_1_470117_469572

11. phosphatidylglycerol phosphate phosphatase (n-C16:0), EC 3.1.3.27
   H2O + Phosphatidylglycerophosphate dihexadecanoyl -> Phosphate + H+ + Phosphatidylglycerol dihexadecanoyl  (cytosol)
   Genes: NODE_2_496465_497226

12. Phosphatidylglycerol synthase (n-C16:1), EC 2.7.8.5
   Glycerol-3-phosphate + CDP-1,2-dihexadec-9-enoylglycerol -> CMP + Phosphatidylglycerophosphate dihexadec-9-enoyl  (cytosol)
   Genes: NODE_1_470117_469572

13. phosphatidylglycerol phosphate phosphatase (n-C16:1), EC 3.1.3.27
   H2O + Phosphatidylglycerophosphate dihexadec-9-enoyl -> Phosphate + H+ + Phosphatidylglycerol dihexadec-9-enoyl  (cytosol)
   Genes: NODE_2_496465_497226

14. Phosphatidylglycerol synthase (n-C18:0), EC 2.7.8.5
   Glycerol-3-phosphate + CDP-1,2-dioctadecanoylglycerol -> CMP + Phosphatidylglycerophosphate dioctadecanoyl  (cytosol)
   Genes: NODE_1_470117_469572

15. phosphatidylglycerol phosphate phosphatase (n-C18:0), EC 3.1.3.27
   H2O + Phosphatidylglycerophosphate dioctadecanoyl -> Phosphate + H+ + Phosphatidylglycerol dioctadecanoyl  (cytosol)
   Genes: NODE_2_496465_497226

16. Phosphatidylglycerol synthase (n-C18:1), EC 2.7.8.5
   Glycerol-3-phosphate + CDP-1,2-dioctadec-11-enoylglycerol -> CMP + Phosphatidylglycerophosphate dioctadec-11-enoyl  (cytosol)
   Genes: NODE_1_470117_469572

17. phosphatidylglycerol phosphate phosphatase (n-C18:1), EC 3.1.3.27
   H2O + Phosphatidylglycerophosphate dioctadec-11-enoyl -> Phosphate + H+ + Phosphatidylglycerol dioctadec-11-enoyl  (cytosol)
   Genes: NODE_2_496465_497226

18. isoheptadecanoyl-CDPdiacylglycerol:sn-glycerol-3-phosphate 3-phosphatidyltransferase, EC 2.7.8.5
   Glycerol-3-phosphate + CDP-1,2-diisoheptadecanoylglycerol <-> CMP + Diisoheptadecanoylphosphatidylglycerophosphate  (cytosol)
   Genes: NODE_1_470117_469572

19. isoheptadecanoyl-Phosphatidylglycerophosphate phosphohydrolase, EC 3.1.3.27
   H2O + Diisoheptadecanoylphosphatidylglycerophosphate -> Phosphate + H+ + Diisoheptadecanoylphosphatidylglycerol  (cytosol)
   Genes: NODE_2_496465_497226

20. anteisoheptadecanoyl-CDPdiacylglycerol:sn-glycerol-3-phosphate 3-phosphatidyltransferase, EC 2.7.8.5
   Glycerol-3-phosphate + CDP-1,2-dianteisoheptadecanoylglycerol <-> CMP + Dianteisoheptadecanoylphosphatidylglycerophosphate  (cytosol)
   Genes: NODE_1_470117_469572

21. anteisoheptadecanoyl-Phosphatidylglycerophosphate phosphohydrolase, EC 3.1.3.27
   H2O + Dianteisoheptadecanoylphosphatidylglycerophosphate -> Phosphate + H+ + Dianteisoheptadecanoylphosphatidylglycerol  (cytosol)
   Genes: NODE_2_496465_497226

22. isotetradecanoyl-CDPdiacylglycerol:sn-glycerol-3-phosphate 3-phosphatidyltransferase, EC 2.7.8.5
   Glycerol-3-phosphate + CDP-1,2-diisotetradecanoylglycerol <-> CMP + Diisotetradecanoylphosphatidylglycerophosphate  (cytosol)
   Genes: NODE_1_470117_469572

23. isotetradecanoyl-Phosphatidylglycerophosphate phosphohydrolase, EC 3.1.3.27
   H2O + Diisotetradecanoylphosphatidylglycerophosphate -> Phosphate + H+ + Diisotetradecanoylphosphatidylglycerol  (cytosol)
   Genes: NODE_2_496465_497226

24. isopentadecanoyl-CDPdiacylglycerol:sn-glycerol-3-phosphate 3-phosphatidyltransferase, EC 2.7.8.5
   Glycerol-3-phosphate + CDP-1,2-diisopentadecanoylglycerol <-> CMP + Diisopentadecanoylphosphatidylglycerophosphate  (cytosol)
   Genes: NODE_1_470117_469572

25. isopentadecanoyl-Phosphatidylglycerophosphate phosphohydrolase, EC 3.1.3.27
   H2O + Diisopentadecanoylphosphatidylglycerophosphate -> Phosphate + H+ + Diisopentadecanoylphosphatidylglycerol  (cytosol)
   Genes: NODE_2_496465_497226

26. anteisopentadecanoyl-CDPdiacylglycerol:sn-glycerol-3-phosphate 3-phosphatidyltransferase, EC 2.7.8.5
   Glycerol-3-phosphate + CDP-1,2-dianteisopentadecanoylglycerol <-> CMP + Dianteisopentadecanoylphosphatidylglycerophosphate  (cytosol)
   Genes: NODE_1_470117_469572

27. anteisopentadecanoyl-Phosphatidylglycerophosphate phosphohydrolase, EC 3.1.3.27
   H2O + Dianteisopentadecanoylphosphatidylglycerophosphate -> Phosphate + H+ + Dianteisopentadecanoylphosphatidylglycerol  (cytosol)
   Genes: NODE_2_496465_497226

28. isohexadecanoyl-CDPdiacylglycerol:sn-glycerol-3-phosphate 3-phosphatidyltransferase, EC 2.7.8.5
   Glycerol-3-phosphate + CDP-1,2-diisohexadecanoylglycerol <-> CMP + Diisohexadecanoylphosphatidylglycerophosphate  (cytosol)
   Genes: NODE_1_470117_469572

29. isohexadecanoyl-Phosphatidylglycerophosphate phosphohydrolase, EC 3.1.3.27
   H2O + Diisohexadecanoylphosphatidylglycerophosphate -> Phosphate + H+ + Diisohexadecanoylphosphatidylglycerol  (cytosol)
   Genes: NODE_2_496465_497226

30. PGP phosphatase, EC 3.1.3.27
   H2O + phosphatidylglycerolphosphate (1-oleoyl, 2-palmitoyl) -> Phosphate + (2S)-2,3-dihydroxypropyl (2R)-2-(hexadecanoyloxy)-3-[(9Z)-octadec-9-enoyloxy]propyl phosphate  (cytosol)
   Genes: NODE_2_496465_497226

31. phosphatidylglycerol phosphatase, EC 3.1.3.27
   H2O + phosphatidylglycerolphosphate (1,2-di-stearoyl) -> Phosphate + phosphatidylglycerol (dioctadecanoyl, n-C18:0)  (cytosol)
   Genes: NODE_2_496465_497226

32. phosphatidylglycerol phosphatase, EC 3.1.3.27
   H2O + 1,2-dipalmitoyl-phosphatidylglycerol-phosphate -> Phosphate + (2R)-2,3-bis(hexadecanoyloxy)propyl (2S)-2,3-dihydroxypropyl phosphate  (cytosol)
   Genes: NODE_2_496465_497226

33. phosphatidylglycerol phosphatase, EC 3.1.3.27
   H2O + Phosphatidylglycerophosphate (dihexadec-9-enoyl, n-C16:1) -> Phosphate + phosphatidylglycerol (dihexadec-9-enoyl, n-C16:1)  (cytosol)
   Genes: NODE_2_496465_497226